One subsystem of RBA model of TFA model of The Consensus Genome-Scale Metabolic Model of Yeast (SchubertP/DeleteriousGenes), a genome-scale metabolic model of Saccharomyces cerevisiae S288C: 10 reactions.

1. butyryl-CoA transport, mitochondrial
   butanoyl-CoA [peroxisome] -> butanoyl-CoA [mitochondrion] + flux forward coupling for R_tx_btcoa_p2m [cytoplasm]

2. butyryl-CoA transport, mitochondrial (rev)
   butanoyl-CoA [mitochondrion] -> butanoyl-CoA [peroxisome] + flux reverse coupling for R_tx_btcoa_p2m [cytoplasm]

3. decanoyl-CoA transport, mitochondrial
   decanoyl-CoA [peroxisome] -> decanoyl-CoA [mitochondrion] + flux forward coupling for R_tx_dccoa_p2m [cytoplasm]

4. decanoyl-CoA transport, mitochondrial (rev)
   decanoyl-CoA [mitochondrion] -> decanoyl-CoA [peroxisome] + flux reverse coupling for R_tx_dccoa_p2m [cytoplasm]

5. hexanoyl-CoA transport, mitochondrial
   hexanoyl-CoA [peroxisome] -> hexanoyl-CoA [mitochondrion] + flux forward coupling for R_tx_hxcoa_p2m [cytoplasm]

6. hexanoyl-CoA transport, mitochondrial (rev)
   hexanoyl-CoA [mitochondrion] -> hexanoyl-CoA [peroxisome] + flux reverse coupling for R_tx_hxcoa_p2m [cytoplasm]

7. octanoyl-CoA transport, mitochondrial
   octanoyl-CoA [peroxisome] -> octanoyl-CoA [mitochondrion] + flux forward coupling for R_tx_occoa_p2m [cytoplasm] Closed in the default model.

8. octanoyl-CoA transport, mitochondrial (rev)
   octanoyl-CoA [mitochondrion] -> octanoyl-CoA [peroxisome] + flux reverse coupling for R_tx_occoa_p2m [cytoplasm] Closed in the default model.

9. propionyl-CoA transport, mitochondrial
   propionyl-CoA [peroxisome] -> propionyl-CoA [mitochondrion] + flux forward coupling for R_tx_ppcoa_p2m [cytoplasm]

10. propionyl-CoA transport, mitochondrial (rev)
   propionyl-CoA [mitochondrion] -> propionyl-CoA [peroxisome] + flux reverse coupling for R_tx_ppcoa_p2m [cytoplasm]

Subsystem: Transport [p, m]